GLYCEROPHOSPHOLIPID METABOLISM in an organism or community that the file does not name
Subsystem of Reduced_model_CF_ZeLa_P8_Bio146 (LewisLabUCSD/iCHO3K), a genome-scale metabolic model of an organism or community that the file does not name. It holds 73 reactions and 118 genes.

- atp c10h12n5o13p3 + glycerol => H+ + adp c10h12n5o10p2 + glycerol 3-phosphate in the mitochondrion. glycerol kinase (EC 2.7.1.30), encoded by Gk5.
- glycerol 3-phosphate + cytidine-5'-diphosphate-diacylglycerol => H+ + cmp c9h12n3o8p + phosphatidyl glycerol phosphate in the mitochondrion. CDP-Diacylglycerol-Glycerol-3-Phosphate 3-Phosphatidyltransferase, encoded by Pgs1.
- glycerol 3-phosphate + rtotalcoa => CoA + lysophosphatidic acid in the mitochondrion. glycerol-3-phosphate acyltransferase, encoded by Gpam or Gpat2.
- rtotal2coa + lysophosphatidic acid => CoA + phosphatidate(2-) in the mitochondrion. 1-acylglycerol-3-phosphate O-acyltransferase 1, encoded by Agpat5 or Gpat2 or Agpat4 or Abhd5 or Mboat2 or Gpat3 or Agpat2 or Agpat1 or Agpat5 or Agpat3 or Lclat1.
- H+ + ctp c9h12n3o14p3 + phosphatidate(2-) => diphosphate + cytidine-5'-diphosphate-diacylglycerol in the mitochondrion. phosphatidate cytidylyltransferase, encoded by Cds1 or Cds2.
- cytidine-5'-diphosphate-diacylglycerol + phosphatidylglycerol(1-) => H+ + cmp c9h12n3o8p + cardiolipin in the mitochondrion. CDP-Diacylglycerol:Phosphatidylglycerol 3-Phosphatidyltransferase, encoded by Crls1.
- 2 H+ + 2 NADPH + palmitoyl-coa (n-c16:0coa) => CoA + 2 NADP+ + hexadecanol in the peroxisome. Formate Dehydrogenase, encoded by LOC100758702 or Far1.
- Dihydroxyacetone phosphate acyl ester + hexadecanol => hexadecanoate (n-c16:0) + o-alkylglycerone phosphate(2-) in the peroxisome. 1-Acyl-Glycerone-3-Phosphate:Long-Chain-Alcohol O-3-Phospho-2-Oxopropanyltransferase, encoded by Agps.
- atp c10h12n5o13p3 + dihydroxyacetone => H+ + adp c10h12n5o10p2 + dihydroxyacetone phosphate in the extracellular space. ATP:Glycerone Phosphotransferase, encoded by Tkfc.
- H+ + phosphatidylserine => co2 + phosphatidylethanolamine in the mitochondrion. Phosphatidylserine decarboxylase, encoded by Pisd.
- 3 s-adenosyl-l-methionine + phosphatidylethanolamine => 3 H+ + 3 s-adenosyl-l-homocysteine + phosphatidylcholine in the mitochondrion. phosphatidylethanolamine N-methyltransferase, encoded by Pemt.
- h2o + phosphatidylcholine => H+ + choline c5h14no + phosphatidate(2-) in the mitochondrion. choline phosphatase, encoded by Pld1.
- atp c10h12n5o13p3 + Diacylglycerol => H+ + adp c10h12n5o10p2 + phosphatidate(2-) in the mitochondrion. Acylglycerol kinase, encoded by Agk.
- h2o + ganglioside gm1 => d-galactose + n-acetyl-beta-d-galactosaminyl-(1->4)-[alpha-n-acetylneuraminosyl-(2->3)]-beta-d-galactosyl-beta-d-glucosyl-(1<->1)-ceramide anion in the lysosome. Beta-Galactosidase, Lysosomal, encoded by (Ctsa and Glb1 and Galns and Neu1 and Psap) or (Ctsa and Glb1 and Galns and Neu1 and Gm2a) or (Ctsa and Glb1 and Psap) or (Ctsa and Glb1 and Gm2a).
- h2o + n-acetyl-beta-d-galactosaminyl-(1->4)-[alpha-n-acetylneuraminosyl-(2->3)]-beta-d-galactosyl-beta-d-glucosyl-(1<->1)-ceramide anion => n-acetyl-d-galactosamine + alpha-n-acetylneuraminosyl-(2->3)-beta-d-galactosyl-(1->4)-beta-d-glucosylceramide(1-); gm3 in the lysosome. Hexosaminidase A, Lysosomal, encoded by Hexa and (LOC100756951 or LOC100756663 or LOC100766960) and Gm2a.
- atp c10h12n5o13p3 + Diacylglycerol => H+ + adp c10h12n5o10p2 + phosphatidate(2-) in the cytosol. Diacylglycerol phosphate kinase, encoded by Agk.
- H+ + phosphatidate(2-) + ctp c9h12n3o14p3 => diphosphate + cytidine-5'-diphosphate-diacylglycerol in the cytosol. phosphatidate cytidylyltransferase, encoded by Cds1 or Cds2.
- glycerol 3-phosphate + cytidine-5'-diphosphate-diacylglycerol => H+ + cmp c9h12n3o8p + phosphatidyl glycerol phosphate in the cytosol. phosphatidyl-CMP: glycerophosphate phosphatidyltransferase, encoded by Pgs1.
- H+ + 1-alkyl 2-acylglycerol + cdpethanolamine c11h19n4o11p2 <=> h2o + cmp c9h12n3o8p + 1-alkyl 2-acylglycerol 3-phosphoethanolamine in the cytosol. alkyl acylglycerol phosphoethanolamine transferase, encoded by Cept1.
- cytidine-5'-diphosphate-diacylglycerol + myo-inositol <=> H+ + 1-phosphatidyl-1d-myo-inositol(1-) + cmp c9h12n3o8p in the cytosol. phosphatidylinositol synthase (Homo sapiens), encoded by Cdipt.
- atp c10h12n5o13p3 + 1-phosphatidyl-1d-myo-inositol(1-) => H+ + adp c10h12n5o10p2 + 1-phosphatidyl-1d-myo-inositol 4-phosphate(3-) in the cytosol. phosphatidylinositol 4-kinase, encoded by Pi4kb or Pi4k2a or Pi4ka.
- atp c10h12n5o13p3 + 1-phosphatidyl-1d-myo-inositol 4-phosphate(3-) => H+ + adp c10h12n5o10p2 + phosphatidylinositol 4,5-bisphosphate in the cytosol. phosphatidylinositol 4-phosphate 5-kinase, encoded by LOC100750926 or Pip5k1a or Pip5k1c.
- h2o + 1-phosphatidyl-1d-myo-inositol(1-) => H+ + r total 2 position + lysophosphatidylinositol in the cytosol. phospholipase A2 (phosphatidylinositol), encoded by Pla2g4a or Pla2g4c or Pla2g4d or Pla2g4e or Pla2g4f or Pla2g6 or Pnpla1 or Pla2g4b.
- H+ + r total 2 position + o-alkylglycerone phosphate(2-) => h2o + 1-alkyl 2-acylglycerol 3-phosphate in the cytosol. alkyl glycerol phosphate acyltransferase, encoded by Agpat1.
- h2o + 1-alkyl 2-acylglycerol 3-phosphate => phosphate + 1-alkyl 2-acylglycerol in the cytosol. alkyl glycerol phosphate hydrolase, no gene assigned.
- 1-alkyl 2-acylglycerol + cdpethanolamine c11h19n4o11p2 => cmp c9h12n3o8p + 1-alkyl 2-acylglycerol 3-phosphoethanolamine in the cytosol. CDPethanolamine:1-Alkyl-2-Acylglycerol Ethanolaminephosphotransferase, encoded by Cept1 or Selenoi.
- cdpcholine c14h25n4o11p2 + 1-alkyl 2-acylglycerol => H+ + h2o + 1-alkyl 2-acylglycerol 3-phosphocholine + cmp c9h12n3o8p in the cytosol. alkyl acylglycerol phosphocholine transferase, encoded by Cept1.
- h2o + 1-alkyl 2-acylglycerol 3-phosphocholine => H+ + 1-alkyl 2-lysoglycerol 3-phosphocholine + r total 2 position in the cytosol. Phospholipase A2 - Alkyl Acyl Pchol, encoded by Pla2g4a or Pla2g4c or Pla2g4d or Pla2g4e or Pla2g4f or Pla2g6 or Pnpla1 or LOC100768312 or Pla2g4b or Pla2g6.
- rtotalcoa c + 1-alkyl 2-lysoglycerol 3-phosphocholine => CoA + 1-alkyl 2-acylglycerol 3-phosphocholine in the cytosol. Acyl Coenzyme A:1-Alkyl-Sn-Glycero-3-Phosphocholine O-Acyltransferase, encoded by Lpcat2 or Lpcat3 or LOC103161085 or Lpcat4.
- acetyl-coa + 1-alkyl 2-lysoglycerol 3-phosphocholine => CoA + 1-alkyl 2-acteylglycerol 3-phosphocholine in the cytosol. alkyl glycerol phosphocholine acetyl transferase, encoded by LOC100768815 or Lpcat2 or LOC103161085 or Lpcat3 or Lpcat4 or Lpgat1.
- h2o + 1-alkyl 2-acteylglycerol 3-phosphocholine => H+ + acetate + 1-alkyl 2-lysoglycerol 3-phosphocholine in the cytosol. Platelet-activating factor acetylhydrolase, encoded by Pafah2 or (LOC100774126 and Pafah1b3) or Pafah1b1 or LOC100774126 or Pafah1b3.
- rtotalcoa c + lysophosphatidylinositol => CoA + 1-phosphatidyl-1d-myo-inositol(1-) in the cytosol. Lysophosphatidylinositol acyltransferase, encoded by Mboat7.
- h2o + phosphatidyl glycerol phosphate => phosphate + phosphatidylglycerol(1-) in the cytosol. Phosphatidylglycerol phosphate phosphatase (cho), encoded by Ptpmt1.
- h2o + phosphatidylglycerol(1-) => H+ + r total 2 position + 1 acyl phosphoglycerol in the cytosol. phospholipase A2 (phosphatidylglycerol), encoded by Pla2g2d or Pla2g10 or Pla2g2e or Pla2g2a.
- rtotalcoa c + 1 acyl phosphoglycerol => CoA + phosphatidylglycerol(1-) in the cytosol. Lysophosphatidylglycerol acyltransferase, encoded by Mboat1 or Lpgat1.
- h2o + trihexosyl ceramide => d-galactose + galactosyl glucosyl ceramide in the lysosome. Alpha-Galactosidase, Lysosomal, encoded by Gla and Psap.
- h2o + sn-glycero-3-phospho-1-inositol => H+ + glycerol 3-phosphate + myo-inositol in the cytosol. 1- (Sn-Glycero-3-Phospho)-1D-Myo-Inositol Glycerophosphohydrolase, encoded by Gde1.
- NAD+ + glycerol 3-phosphate <=> H+ + NADH + dihydroxyacetone phosphate in the cytosol. Glycerol-3-Phosphate Dehydrogenase (NAD) (EC 1.1.1.8, 1.1.1.94), encoded by Gpd1 or Gpd1l.
- H+ + NADPH + dihydroxyacetone phosphate => NADP+ + glycerol 3-phosphate in the cytosol. Glycerol-3-Phosphate Dehydrogenase [NAD (P)+], encoded by Gpd1.
- glycerol 3-phosphate + rtotalcoa c => CoA + lysophosphatidic acid in the cytosol. glycerol-3-phosphate acyltransferase, encoded by Gpam or Gpat3 or Gpat4 or Gpat2.
- h2o + dihydroxyacetone phosphate => phosphate + glycerone, dihydroxyacetone in the cytosol. alkaline phosphatase (EC 3.1.3, 3.1.3.1, 3.1.3.2), encoded by LOC100751774 or Alpl or LOC100751196 or LOC113833527 or LOC100750903.
- atp c10h12n5o13p3 + glycerone, dihydroxyacetone => H+ + adp c10h12n5o10p2 + dihydroxyacetone phosphate in the cytosol. dihydroxyacetone kinase (EC 2.7.1.29), encoded by Tkfc.
- h2o + sn-glycero-3-phospho-1-inositol <=> H+ + glycerol + 1d-myo-inositol 1-phosphate(2-) in the cytosol. Sn-Glycero-3-Phospho-1-Inositol Inositolphosphohydrolase, encoded by Gdpd2.
- h2o + ceramide 1-phosphate(2-) => phosphate + n-acylsphingosine in the cytosol. Ceramide phosphate Phosphatase, encoded by Plpp3 or Plpp1 or Plpp2 or Plpp5 or Plpp7.
- s-adenosyl-l-methionine + phosphatidylethanolamine <=> s-adenosyl-l-homocysteine + phosphatidyl-n-methylethanolamine in the cytosol. GapFill-R02056, encoded by Pemt.
- s-adenosyl-l-methionine + phosphatidyl-n-methylethanolamine => 2 H+ + s-adenosyl-l-homocysteine + phosphatidyl-n-dimethylethanolamine in the cytosol. RE0066 (EC 2.1.1.103, 2.1.1.16, 2.1.1.71), no gene assigned.
- s-adenosyl-l-methionine + phosphatidyl-n-dimethylethanolamine => s-adenosyl-l-homocysteine + phosphatidylcholine in the cytosol. S-Adenosyl-L-Methionine:Phosphatidyl-N-Dimethylethanolamine N-Methyltransferase (EC 2.1.1.16, 2.1.1.71), encoded by Pemt.
- h2o + phosphatidylcholine => H+ + lysophosphatidylcholine + r total 2 position in the cytosol. Phospholipase A2, cytosolic, encoded by Pla2g6 or Pla2g3 or Pla2g4a or Pla2g12a or Pla2g5 or Pla2g2f or Pla2g4b or Pla2g4e or Pla2g4c or Pla2g4f or LOC100768312 or Pla2g2a or Pla2g2e or Pla2g4d.
- h2o + lysophosphatidylcholine => H+ + rtotal c + sn-glycero-3-phosphocholine in the cytosol. lysophospholipase, encoded by Pla2g4a or Lypla1 or LOC100759021.
- h2o + sn-glycero-3-phosphocholine => H+ + glycerol 3-phosphate + choline c5h14no in the cytosol. Glycerophosphodiester phosphodiesterase (Glycerophosphocholine) (EC 3.1.4.2, 3.1.4.46), encoded by Gpcpd1.
- l-serine + phosphatidylcholine <=> phosphatidylserine + choline c5h14no in the cytosol. Phosphatidylserine synthase 1 cho, encoded by Ptdss1.
- atp c10h12n5o13p3 + choline c5h14no => H+ + adp c10h12n5o10p2 + choline phosphate c5h13no4p in the cytosol. Choline kinase (EC 2.7.1.32), encoded by Chkb and Chka.
- H+ + ctp c9h12n3o14p3 + choline phosphate c5h13no4p => diphosphate + cdpcholine c14h25n4o11p2 in the cytosol. choline phosphate cytididyltransferase (EC 2.7.7.15), encoded by Pcyt1a or Pcyt1b.
- Diacylglycerol + cdpcholine c14h25n4o11p2 => H+ + phosphatidylcholine + cmp c9h12n3o8p in the cytosol. choline phosphotransferase, encoded by Cept1 or Chpt1.
- l-serine + phosphatidylethanolamine <=> phosphatidylserine + ethanolamine in the cytosol. Phosphatidylserine synthase 2 cho, encoded by LOC100763873 or Ptdss2 or Ptdss1.
- atp c10h12n5o13p3 + ethanolamine => H+ + adp c10h12n5o10p2 + ethanolamine phosphate c2h7no4p in the cytosol. Ethanolamine kinase (EC 2.7.1.82), encoded by Etnk2 or Etnk1 or (Chkb and Chka).
- H+ + ctp c9h12n3o14p3 + ethanolamine phosphate c2h7no4p => diphosphate + cdpethanolamine c11h19n4o11p2 in the cytosol. phosphoethanolamine cytidyltransferase (EC 2.7.7.14), encoded by Pcyt2.
- Diacylglycerol + cdpethanolamine c11h19n4o11p2 => H+ + phosphatidylethanolamine + cmp c9h12n3o8p in the cytosol. ethanolamine phosphotransferase (EC 2.7.8.1), encoded by Cept1 or Selenoi.
- h2o + phosphatidylethanolamine => H+ + phosphatidate(2-) + ethanolamine in the cytosol. Phospholipase D, encoded by Pld1 or Pld3 or Pld2 or Pld4.
- s-adenosyl-l-methionine + phosphatidylethanolamine => 2 H+ + s-adenosyl-l-homocysteine + pe-nme-ld-pool in the cytosol. S-Adenosyl-L-Methionine:Phosphatidylethanolamine N-Methyltransferase, encoded by Pemt.
- s-adenosyl-l-methionine + pe-nme-ld-pool => H+ + s-adenosyl-l-homocysteine + phosphatidyl-n-dimethylethanolamine in the cytosol. S-Adenosyl-L-Methionine:Phosphatidyl-N-Methylethanolamine N-Methyltransferase, encoded by Pemt.
- h2o + phosphatidylethanolamine => H+ + lysophosphatidylethanolamine + r total 2 position in the cytosol. phospholipase A2 (phosphatidylethanolamine), encoded by Pla2g4d or Pla2g4f or Pla2g4b or Pla2g3 or Pla2g2f or LOC100761323 or Pla2g5 or Pla2g10 or Pla2g2d or Pla2g2e or Pla2g2a.
- h2o + lysophosphatidylethanolamine => H+ + r total 2 position + sn-glycerol-3-pe in the cytosol. Lysophospholipase, encoded by Lypla2 or Pnpla6 or Pla2g15 or Pla2g4a or Pnpla7 or Pnpla8 or Plb1 or Aspg or Clcf1.
- h2o + sn-glycerol-3-pe => H+ + glycerol 3-phosphate + ethanolamine in the cytosol. Sn-Glycero-3-Phosphoethanolamine Glycerophosphohydrolase, encoded by Gpcpd1.
- lysophosphatidylethanolamine + rtotalcoa c => CoA + phosphatidylethanolamine in the cytosol. Lysophosphatidylethanolamine acyltransferase, encoded by Lpcat2 or Lpcat3 or LOC103161085 or Lpcat4.
- H+ + phosphatidylserine <=> co2 + phosphatidylethanolamine in the cytosol. BiGGRxn49, encoded by Pisd.
- ethanolamine phosphate c2h7no4p + hexadecanal c16h32o => sphinganine 1 phosphate c18h39no5p in the cytosol. Sphinganine 1-phosphate aldolase, encoded by Sgpl1.
- h2o + phosphatidylserine => H+ + r total 2 position + lysophosphatidylserine in the cytosol. phospholipase A2 (phosphatidylserine), encoded by Ddhd1 or Pla1a.
- rtotalcoa c + lysophosphatidylserine => CoA + phosphatidylserine in the cytosol. Lysophosphatidylserine acyltransferase, encoded by Lpcat3 or Lpcat4 or Mboat1.
- h2o + sn-glycero-3-phosphocholine => H+ + choline c5h14no + glycerol 2-phosphate in the cytosol. Glycerophosphocholine Phosphodiesterase, encoded by Gpcpd1.
- rtotalcoa c + lysophosphatidylcholine => CoA + phosphatidylcholine in the cytosol. Lysophosphatidylcholine acyltransferase, encoded by LOC100768815 or Lpcat2 or LOC103161085 or Lpcat3 or Lpcat4.
- H+ + rtotalcoa c + 2,2'-dilysocardiolipin => CoA + monolysocardiolipin in the cytosol. dilysocardiolipin acyltransferase, encoded by Lclat1.
- h2o + monolysocardiolipin => 2 H+ + r total 2 position + 2,2'-dilysocardiolipin in the cytosol. phospholipase A2 (monolysocardiolipin), encoded by Pla2g4a or Pla2g4c or Pla2g4d or Pla2g4e or Pla2g4f or Pla2g6 or Pnpla1 or Pla2g4b.

Genes: Gpd1, Gpd1l, Pemt, Gk5, Gpcpd1, Pgs1, Crls1, Pld1, Pld3, Pld2, Pld4, Lypla2, Pnpla6, Pla2g15, Pla2g4a, Pnpla7, Pnpla8, Plb1, Aspg, Clcf1, LOC100758702, Far1, Agps, Cept1, Selenoi, Lpcat2, Lpcat3, LOC103161085, Lpcat4, Tkfc, Lypla1, LOC100759021, Pafah2, LOC100774126, Pafah1b3, Pafah1b1, LOC100768815, Lpgat1, Pcyt2, Ptpmt1, LOC100750926, Pip5k1a, Pip5k1c, Pi4kb, Pi4k2a, Pi4ka, Pla2g4c, Pla2g4d, Pla2g4e, Pla2g4f, Pla2g6, Pnpla1, LOC100768312, Pla2g4b, Pla2g3, Pla2g12a, Pla2g5, Pla2g2f, Pla2g2a, Pla2g2e, Pisd, Ptdss1, LOC100763873, Ptdss2, Agk, Agpat5, Gpat2, Agpat4, Abhd5, Mboat2, Gpat3, Agpat2, Agpat1, Agpat3, Lclat1, Ctsa, Glb1, Galns, Neu1, Psap, Gm2a, Gla, Gde1, Gdpd2, Hexa, LOC100756951, LOC100756663, LOC100766960, Plpp3, Plpp1, Plpp2, Plpp5, Plpp7, Mboat1, Mboat7, Ddhd1, Pla1a, LOC100761323, Pla2g10, Pla2g2d, Sgpl1, Gpam, Gpat4, LOC100751774, Alpl, LOC100751196, LOC113833527, LOC100750903, Cdipt, Cds1, Cds2, Chpt1, Pcyt1a, Pcyt1b, Chkb, Chka, Etnk2, Etnk1